Cysteine and methionine metabolism in Bacillus anthracis str. H9401
Subsystem of Path2Models BMID000000142442, a genome-scale metabolic model of Bacillus anthracis str. H9401. It holds 47 reactions and 51 genes.
The model assigns no subsystems; reactions are grouped by the KEGG pathway of their KEGG reaction, so a group may be only a fragment of its pathway. Arrows are two-way because the pipeline did not curate directions.

1. ATP:L-aspartate 4-phosphotransferase, EC 2.7.2.4
   ATP + L-aspartate(1-) <-> 4-phosphonato-L-aspartic acid(2-) + ADP  (intracellular)
   Genes: H9401_1710 or H9401_3750

2. L-Aspartate-4-semialdehyde:NADP+ oxidoreductase (phosphorylating), EC 1.2.1.11
   H(+) + 4-phosphonato-L-aspartic acid(2-) + NADPH <-> L-aspartate 4-semialdehyde + NADP(+) + phosphate  (intracellular)
   Genes: H9401_2314 or H9401_3751

3. L-Homoserine:NAD+ oxidoreductase, EC 1.1.1.3
   H(+) + NADH(2-) + L-aspartate 4-semialdehyde <-> L-homoserine zwitterion + NAD(+)  (intracellular)
   Genes: H9401_1865 or H9401_2485 or H9401_5395

4. L-homoserine:NADP+ oxidoreductase, EC 1.1.1.3
   H(+) + L-aspartate 4-semialdehyde + NADPH <-> L-homoserine zwitterion + NADP(+)  (intracellular)
   Genes: H9401_1865 or H9401_2485 or H9401_5395

5. Acetyl-CoA:L-homoserine O-acetyltransferase, EC 2.3.1.31
   CoA + O-acetyl-L-homoserine zwitterion <-> acetyl-CoA(4-) + L-homoserine zwitterion  (intracellular)
   Genes: H9401_4759

6. acetyl-CoA:L-serine O-acetyltransferase, EC 2.3.1.30
   CoA + O-acetyl-L-serine zwitterion <-> acetyl-CoA(4-) + L-serine  (intracellular)
   Genes: H9401_0082

7. L-Serine hydro-lyase, EC 4.3.1.17
   2-aminoacrylic acid + H2O <-> L-serine  (intracellular)
   Genes: H9401_3147 or H9401_3148 or H9401_4160 or H9401_4161

8. Succinyl-CoA:L-homoserine O-succinyltransferase, EC 2.3.1.46
   CoA + O-succinyl-L-homoserinate(1-) <-> L-homoserine zwitterion + succinyl-CoA(5-)  (intracellular)
   Genes: H9401_5397

9. 3-Mercaptolactate:NAD+ oxidoreductase, EC 1.1.1.27
   H(+) + NADH(2-) + 3-mercaptopyruvate <-> NAD(+) + 3-Mercaptolactate  (intracellular)
   Genes: H9401_1821 or H9401_4893 or H9401_4999

10. 5-Methylthio-5-deoxy-D-ribose-1-phosphate ketol-isomerase, EC 5.3.1.23
   S-methyl-5-thio-alpha-D-ribose 1-phosphate(2-) <-> S-methyl-5-thio-D-ribulose 1-phosphate(2-)  (intracellular)
   Genes: H9401_0323 or H9401_4051

11. S-methyl-5-thio-D-ribulose-1-phosphate hydro-lyase, EC 4.2.1.109
   H2O + 5-(methylsulfanyl)-2,3-dioxopentyl phosphate(2-) <-> S-methyl-5-thio-D-ribulose 1-phosphate(2-)  (intracellular)
   Genes: H9401_4057

12. ATP:S5-methyl-5-thio-D-ribose 1-phosphotransferase, EC 2.7.1.100
   H(+) + S-methyl-5-thio-alpha-D-ribose 1-phosphate(2-) + ADP <-> ATP + 5-S-methyl-5-thio-alpha-D-ribofuranose  (intracellular)
   Genes: H9401_0322 or H9401_4052

13. Methylthioadenosine methylthioribohydrolase, EC 3.2.2.16, 3.2.2.9
   adenine + 5-S-methyl-5-thio-alpha-D-ribofuranose <-> 5'-S-methyl-5'-thioadenosine + H2O  (intracellular)
   Genes: H9401_2440 or H9401_2735 or H9401_4391

14. S-adenosylmethioninamine:putrescine 3-aminopropyltransferase, EC 2.5.1.16
   H(+) + spermidine(3+) + 5'-S-methyl-5'-thioadenosine <-> putrescine + S-adenosylmethioninaminium  (intracellular)
   Genes: H9401_5193 or H9401_5359

15. S-adenosyl-L-methionine carboxy-lyase [(5-deoxy-5-adenosyl)(3-aminopropyl)methylsulfonium-forming], EC 4.1.1.50
   H(+) + S-adenosyl-L-methionine <-> CO(2) + S-adenosylmethioninaminium  (intracellular)
   Genes: H9401_4604 or H9401_5194

16. S-adenosylmethioninamine:spermidine 3-aminopropyltransferase, EC 2.5.1.16, 2.5.1.22
   H(+) + 5'-S-methyl-5'-thioadenosine + spermine(4+) <-> spermidine(3+) + S-adenosylmethioninaminium  (intracellular)
   Genes: H9401_5193 or H9401_5359

17. L-cystathionine L-homocysteine-lyase (deaminating; pyruvate-forming), EC 4.4.1.8
   H2O + L-cystathionine dizwitterion <-> homocysteine zwitterion + NH4(+) + pyruvate  (intracellular)
   Genes: H9401_4274 or H9401_4389 or H9401_4905

18. 5-Methyltetrahydrofolate:L-homocysteine S-methyltransferase, EC 2.1.1.13, 2.1.1.14
   L-methionine zwitterion + (6S)-5,6,7,8-tetrahydrofolate <-> homocysteine zwitterion + 5-methyltetrahydrofolate(2-)  (intracellular)
   Genes: H9401_4271 or H9401_4021 or H9401_4272

19. 5-Methyltetrahydropteroyltri-L-glutamate:L-homocysteine S-methyltransferase, EC 2.1.1.14
   homocysteine zwitterion + 5-methyltetrahydropteroyltri-L-glutamate(4-) <-> tetrahydropteroyltri-L-glutamate(4-) + L-methionine zwitterion  (intracellular)
   Genes: H9401_4021 or H9401_4271 or H9401_4272

20. R07396, EC 2.6.1.2, 2.6.1.42, 2.6.1.5, 2.6.1.57, 2.6.1.6, 2.6.1.73
   4-methylthio-2-oxobutanoate + L-glutamate <-> 2-oxoglutarate + L-methionine zwitterion  (intracellular)
   Genes: H9401_4054

21. L-cysteate:2-oxoglutarate aminotransferase, EC 2.6.1.1
   2-oxoglutarate + L-cysteate(1-) <-> 3-sulfonatopyruvate(2-) + L-glutamate  (intracellular)
   Genes: H9401_1475

22. 3-sulfino-L-alanine:2-oxoglutarate aminotransferase, EC 2.6.1.-, 2.6.1.1
   2-oxoglutarate + 3-sulfino-L-alanine <-> 3-sulfinyl-pyruvate + L-glutamate  (intracellular)
   Genes: H9401_1475

23. L-Cysteine:2-oxoglutarate aminotransferase, EC 2.6.1.1, 2.6.1.3
   2-oxoglutarate + L-cysteine zwitterion <-> 3-mercaptopyruvate + L-glutamate  (intracellular)
   Genes: H9401_1475

24. 3-Mercaptopyruvate:cyanide sulfurtransferase, EC 2.8.1.2
   pyruvate + trioxidosulfanidosulfate(1-) <-> 3-mercaptopyruvate + HSO(3)(-)  (intracellular)
   Genes: H9401_1506

25. L-cysteine:2-oxoglutarate aminotransferase, EC 2.6.1.1
   2-oxoglutarate + L-cysteine zwitterion <-> 3-mercaptopyruvate + glutamate(1-)  (intracellular)
   Genes: H9401_1475

26. O-acetyl-L-homoserine acetate-lyase (L-homocysteine forming), EC 2.5.1.49
   H(+) + thioredoxin + trioxidosulfanidosulfate(1-) + O-acetyl-L-homoserine zwitterion <-> homocysteine zwitterion + thioredoxin disulfide + acetate + HSO(3)(-)  (intracellular)
   Genes: H9401_4273 or H9401_5398

27. O3-acetyl-L-serine:hydrogen-sulfide 2-amino-2-carboxyethyltransferase, EC 2.5.1.47, 2.5.1.49, 2.5.1.65, 4.2.99.8
   acetate + L-cysteine zwitterion <-> O-acetyl-L-serine zwitterion + hydrogen sulfide  (intracellular)
   Genes: H9401_0063 or H9401_1731 or H9401_4390

28. O4-succinyl-L-homoserine:hydrogen sulfide S-(3-amino-3-carboxypropyl)transferase, EC 2.5.1.-, 2.5.1.48, 4.2.99.9
   O-succinyl-L-homoserinate(1-) + hydrogen sulfide <-> homocysteine zwitterion + succinate(2-)  (intracellular)
   Genes: H9401_4273

29. S-Adenosyl-L-methionine:L-homocysteine S-methyltransferase, EC 2.1.1.-, 2.1.1.10
   H(+) + S-adenosyl-L-homocysteine + L-methionine zwitterion <-> homocysteine zwitterion + S-adenosyl-L-methionine  (intracellular)
   Genes: H9401_4272 or H9401_4021 or H9401_4271

30. ATP:L-methionine S-adenosyltransferase, EC 2.5.1.6
   H2O + ATP + L-methionine zwitterion <-> diphosphate(3-) + S-adenosyl-L-methionine + phosphate  (intracellular)
   Genes: H9401_4795

31. S-Adenosyl-L-methionine:DNA (cytosine-5-)-methyltransferase, EC 2.1.1.37
   H(+) + a DNA 5-methylcytosine + S-adenosyl-L-homocysteine <-> DNA-Cytosines + S-adenosyl-L-methionine  (intracellular)
   Genes: H9401_3627

32. S-(5-deoxy-D-ribos-5-yl)-L-homocysteine homocysteine-lyase [(4S)-4,5-dihydroxypentan-2,3-dione-forming], EC 4.4.1.21
   homocysteine zwitterion + (S)-4,5-dihydroxypentane-2,3-dione <-> S-(5-deoxy-D-ribos-5-yl)-L-homocysteine zwitterion  (intracellular)
   Genes: H9401_4819

33. S-Adenosyl-L-homocysteine homocysteinylribohydrolase, EC 3.2.2.9
   adenine + S-(5-deoxy-D-ribos-5-yl)-L-homocysteine zwitterion <-> S-adenosyl-L-homocysteine + H2O  (intracellular)
   Genes: H9401_2440 or H9401_2735 or H9401_4391

34. O-acetyl-L-homoserine:hydrogen sulfide S-(3-amino-3-carboxypropyl)transferase, EC 2.5.1.49, 4.2.99.10, 4.2.99.8
   O-acetyl-L-homoserine zwitterion + hydrogen sulfide <-> homocysteine zwitterion + acetate  (intracellular)
   Genes: H9401_5398 or H9401_4273

35. O-Acetyl-L-homoserine succinate-lyase (adding cysteine), EC 2.5.1.48, 2.5.1.49, 4.2.99.9
   H(+) + acetate + L-cystathionine dizwitterion <-> L-cysteine zwitterion + O-acetyl-L-homoserine zwitterion  (intracellular)
   Genes: H9401_4273

36. L-Cysteine hydrogen-sulfide-lyase (deaminating; pyruvate-forming), EC 4.1.99.1, 4.4.1.1, 4.4.1.8
   H2O + L-cysteine zwitterion <-> H(+) + NH4(+) + pyruvate + hydrogen sulfide  (intracellular)
   Genes: H9401_4274 or H9401_4389 or H9401_4905

37. D-cysteine sulfide-lyase (deaminating; pyruvate-forming), EC 4.4.1.15
   H2O + D-cysteine zwitterion <-> H(+) + NH4(+) + pyruvate + hydrogen sulfide  (intracellular)
   Genes: H9401_3084

38. L-methionine methanethiol-lyase (deaminating;2-oxobutanoate-forming), EC 4.4.1.11
   H2O + L-methionine zwitterion <-> NH4(+) + 2-oxobutanoate + methanethiol  (intracellular)
   Genes: H9401_4683

39. O-Succinyl-L-homoserine succinate-lyase (deaminating; 2-oxobutanoate-forming), EC 2.5.1.48, 4.2.99.9
   H(+) + H2O + O-succinyl-L-homoserinate(1-) <-> 2 H(+) + NH4(+) + 2-oxobutanoate + succinate(2-)  (intracellular)
   Genes: H9401_4273

40. L-Cystine L-Cysteine-lyase (deaminating), EC 4.4.1.1, 4.4.1.8
   H2O + L-cystine zwitterion <-> NH4(+) + pyruvate + 3-disulfanyl-L-alanine zwitterion  (intracellular)
   Genes: H9401_4274 or H9401_4389 or H9401_4905

41. L-Methionine:oxygen oxidoreductase (deaminating), EC 1.4.3.2
   H2O + dioxygen + L-methionine zwitterion <-> NH4(+) + hydrogen peroxide + 4-methylthio-2-oxobutanoate  (intracellular)
   Genes: H9401_4054

42. 1,2-dihydroxy-5-(methylthio)pent-1-en-3-one:oxygen oxidoreductase (formate-forming), EC 1.13.11.54
   H(+) + 4-methylthio-2-oxobutanoate + formate <-> dioxygen + 1,2-dihydroxy-3-keto-5-methylthiopentene  (intracellular)
   Genes: H9401_4058

43. 2-hydroxy-5-(methylthio)-3-oxopent-1-enyl phosphate phosphohydrolase, EC 3.1.3.77, 3.1.3.87
   H2O + 5-(methylsulfanyl)-2,3-dioxopentyl phosphate(2-) <-> H(+) + 1,2-dihydroxy-3-keto-5-methylthiopentene + phosphate  (intracellular)
   Genes: H9401_4056

44. 1,2-dihydroxy-5-(methylthio)pent-1-en-3-one:oxygen oxidoreductase (formate- and CO-forming), EC 1.13.11.53
   H(+) + dioxygen + 1,2-dihydroxy-3-keto-5-methylthiopentene <-> H(+) + 3-(methylthio)propionate + carbon monoxide(1+) + formate  (intracellular)
   Genes: H9401_4058

45. O-Succinyl-L-homoserine succinate-lyase (adding cysteine), EC 2.5.1.48, 4.2.99.9
   H(+) + succinate(2-) + L-cystathionine dizwitterion <-> L-cysteine zwitterion + O-succinyl-L-homoserinate(1-)  (intracellular)
   Genes: H9401_4273

46. Trimethylaminoacetate:L-homosysteine S-methyltransferase, EC 2.1.1.5
   homocysteine zwitterion + betaine <-> N,N-dimethylglycine zwitterion + L-methionine zwitterion  (intracellular)
   Genes: H9401_4021 or H9401_4271 or H9401_4272

47. 2,3-diketo-5-methylthiopentyl-1-phosphate keto---enol-isomerase, EC 3.1.3.77, 5.3.2.-, 5.3.2.5
   5-(methylsulfanyl)-2,3-dioxopentyl phosphate(2-) <-> 5-(methylsulfanyl)-2,3-dioxopentyl phosphate(2-)  (intracellular)
   Genes: H9401_4055